One subsystem of 180164.11 (emmamglass/ProbioticsAndWomensHealth), a genome-scale metabolic model of Blautia schinkii: 10 reactions and 24 genes.
The model file names no subsystems; reactions are grouped by the subsystem or pathway that their identifiers have in BiGG, VMH, KEGG or MetaCyc, so a group may be only a fragment of its pathway.
Gene identifiers with a prefix, such as actn:L083_2737, appear to be sequence matches in KEGG and can belong to other species.

1. D-Lactaldehyde Dehydrogenase, EC 1.1.1.21, 1.1.1.78, 1.1.1.79
   D-Lactaldehyde + NAD ⇌ 2-Oxopropanal + NADH + H+  (cytosol)
   Genes: actn:L083_2737

2. (R)-S-Lactoylglutathione methylglyoxal-lyase (isomerizing), EC 4.4.1.5
   (R)-S-Lactoylglutathione ⇌ GSH + 2-Oxopropanal  (cytosol)
   Genes: efc:EFAU004_01644 or cct:CC1_26510 or aua:M673_00865 or blab:EYS05_09110 or rum:CK1_22080 or moc:BB934_28830

3. Glyoxalase Ii, EC 3.1.2.6
   (R)-S-Lactoylglutathione + H2O ⇌ GSH + D-Lactate + H+  (cytosol)
   Genes: tdi:AUW17_11945 or haxi:HAALTHF_35130n or rum:CK1_04480 or phar:NCTC13077_01375 or stha:NCTC11429_00631 or paee:R70331_11720 or egv:EGCR1_05710

4. D-Lactate Dehydrogenase, EC 1.1.1.28
   NAD + D-Lactate ⇌ NADH + Pyruvate + H+  (cytosol)
   Genes: blab:EYS05_16340 or ebm:SG0102_13240

5. Ppdk, EC 2.7.9.1
   ATP + Phosphate + Pyruvate → Phosphoenolpyruvate + PPi + AMP + 2 H+  (cytosol)
   Genes: rum:CK1_19040

6. NTP:pyruvate O2-phosphotransferase, EC 2.7.1.40
   NTP + Pyruvate ⇌ NDP + Phosphoenolpyruvate + H+  (cytosol)
   Genes: blab:EYS05_16580

7. Pyruvate Formate Lyase, EC 2.3.1.54
   CoA + Pyruvate ⇌ Acetyl-CoA + Formate  (cytosol)
   Genes: blab:EYS05_04855 or rum:CK1_20720

8. 'malic' enzyme, EC 1.1.1.38, 1.1.1.39
   NAD + L-Malate ⇌ NADH + CO2 + Pyruvate  (cytosol)
   Genes: blab:EYS05_09145

9. Oxaloacetate Carboxy-Lyase (Pyruvate-Forming), EC 1.1.1.38, 1.1.1.40, 4.1.1.112
   Oxaloacetate + H+ → CO2 + Pyruvate  (cytosol)
   Genes: rum:CK1_07300

10. Acylphosphatase, EC 3.6.1.7
   Acetylphosphate + H2O → Phosphate + Acetate + H+  (cytosol)
   Genes: sff:FOB90_01060 or rum:CK1_15480

Subsystem: Pyruvate metabolism